One subsystem of KB18 (AGStecher/OMM12-Resource), a genome-scale metabolic model of Acutalibacter muris: 10 reactions and 3 genes.

1. ATP:D-glucose 6-phosphotransferase, EC 2.7.1.1, 2.7.1.2
   D-Glucose + ATP -> H+ + ADP + D-glucose-6-phosphate  (cytosol)
   KEGG R00299; MetaNetX MNXR100612

2. D-glucose-6-phosphate aldose-ketose-isomerase, EC 5.3.1.9
   D-glucose-6-phosphate <-> D-fructose-6-phosphate  (cytosol)
   Genes: QQR29213_1
   KEGG R00771; MetaNetX MNXR106678

3. L-glutamine:D-fructose-6-phosphate isomerase (deaminating), EC 2.6.1.16, 5.3.1.19
   L-Glutamine + D-fructose-6-phosphate <-> L-Glutamate + D-Glucosamine phosphate  (cytosol)
   Genes: QQR30937_1
   KEGG R00768; MetaNetX MNXR106675

4. L-glutamine:D-fructose-6-phosphate isomerase (deaminating), EC 2.6.1.16, 5.3.1.19
   L-Glutamine + 6-O-phosphonato-beta-D-fructofuranose <-> L-Glutamate + D-Glucosamine phosphate  (cytosol)
   Genes: QQR30937_1

5. beta-D-Glucose 6-phosphate ketol-isomerase, EC 5.3.1.9
   beta-D-Glucose 6-phosphate <-> D-fructose-6-phosphate  (cytosol)
   Genes: QQR29213_1

6. alpha-D-Glucose 6-phosphate ketol-isomerase, EC 5.3.1.9
   D-glucose-6-phosphate <-> beta-D-Glucose 6-phosphate  (cytosol)
   Genes: QQR29213_1

7. ATP:beta-D-glucose 6-phosphotransferase, EC 2.7.1.1, 2.7.1.2
   beta-D-Glucose + ATP -> H+ + ADP + beta-D-Glucose 6-phosphate  (cytosol)
   KEGG R01600; MetaNetX MNXR107081

8. N-Acetyl-D-glucosamine 1-phosphate 1,6-phosphomutase, EC 5.4.2.3, 2.7.5.2
   N-Acetyl-D-glucosamine 6-phosphate <-> N-Acetyl-D-glucosamine1-phosphate  (cytosol)
   Genes: QQR31599_1

9. ATP:alpha-D-glucose 6-phosphotransferase, EC 2.7.1.1, 2.7.1.2
   ATP + ALPHA-D-GLUCOSE -> H+ + ADP + 6-O-phosphonato-alpha-D-glucopyranose  (cytosol)

10. alpha-D-Glucose 6-phosphate ketol-isomerase, EC 5.3.1.9
   6-O-phosphonato-alpha-D-glucopyranose <-> 6-O-phosphonato-beta-D-fructofuranose  (cytosol)
   Genes: QQR29213_1

Subsystem: UDP-N-acetyl-D-glucosamine biosynthesis II